One subsystem of AGORA2 Staphylococcus aureus subsp aureus ATCC BAA 39, a genome-scale metabolic model of Staphylococcus aureus subsp aureus ATCC BAA 39, version 2.01: 11 reactions and 3 genes.

- ATP + Cobinamide + H+ <-> Adenosyl cobinamide + triphosphate(5-) in the cytosol. Cobinamide adenyltransferase (EC 2.5.1.17), no gene assigned.
- Adenosyl cobinamide + ATP -> Adenosyl cobinamide phosphate + ADP + H+ in the cytosol. Adenosyl cobinamide kinase (EC 2.7.1.156), no gene assigned.
- Adenosyl cobinamide phosphate + GTP + H+ -> Adenosine-GDP-cobinamide + Diphosphate in the cytosol. Adenosyl cobinamide phosphate guanyltransferase (EC 2.7.1.156), no gene assigned.
- Adenosine-GDP-cobinamide + N1-(alpha-D-ribosyl)-5,6-dimethylbenzimidazole -> Adenosylcobalamin + GMP + H+ in the cytosol. Adenosylcobalamin 5-phosphate synthase (EC 3.1.3.73), no gene assigned.
- ATP + Cob(I)alamin + H+ <-> Adenosylcobalamin + triphosphate(5-) in the cytosol. cob(I)alamin adenosyltransferase (EC 2.5.1.17), no gene assigned.
- 2 S-Adenosyl-L-methionine + Coproporphyrinogen III -> 2 CO2 + 2 5-Deoxyadenosine + 2 L-methionine + Protoporphyrinogen IX in the cytosol. Oxygen Independent coproporphyrinogen-III oxidase (EC 1.3.99.22), no gene assigned.
- N1-(5-Phospho-alpha-D-ribosyl)-5,6-dimethylbenzimidazole + H2O -> phosphate + N1-(alpha-D-ribosyl)-5,6-dimethylbenzimidazole in the cytosol. alpha-ribazole 5-phosphate phosphatase (EC 3.1.3.-), no gene assigned.
- S-Adenosyl-L-methionine + Uroporphyrinogen III <-> S-Adenosyl-L-homocysteine + H+ + Precorrin 1 in the cytosol. S adenosyl L methionine uroporphyrinogen III C methyltransferase, encoded by HMPREF0783_RS06355.
- S-Adenosyl-L-methionine + Precorrin 1 <-> S-Adenosyl-L-homocysteine + dihydrosirohydrochlorin in the cytosol. S adenosyl L methionine precorrin 1 C methyltransferase, encoded by HMPREF0783_RS06355.
- dihydrosirohydrochlorin + NAD+ -> H+ + NADH + sirohydrochlorin in the cytosol. sirohydrochlorin dehydrogenase (NAD) (EC 1.3.1.76, 2.1.1.107), encoded by 862516.3.401_2.peg or 862516.3.687_1.peg.
- Fe2+ + sirohydrochlorin -> 3 H+ + Siroheme in the cytosol. sirohydrochlorin ferrochelatase (EC 2.1.1.107, 1.3.1.76, 4.99.1.4), no gene assigned.

Subsystem: Vitamin B12 metabolism